Pathway: Mismatch repair - Burkholderia mallei FMH 23344
KEGG pathway bmaf03430
Organism: Burkholderia mallei FMH 23344 (Prokaryotes > Bacteria > Betaproteobacteria > Burkholderia)
Genes are placed on KEGG's reference pathway by orthology. The organism may not use every step.
Class: Genetic Information Processing > Replication and repair

[Genes]
* mutS (DM51_1357): DNA mismatch repair protein MutS [K03555]
* mutL (DM51_1956): DNA mismatch repair MutL family protein [K03572]
* DM51_683: hypothetical protein [K03657; EC 5.6.2.4]
* xseA (DM51_1913): exodeoxyribonuclease VII, large subunit [K03601; EC 3.1.11.6]
* xseB (DM51_4060): exodeoxyribonuclease VII, small subunit [K03602; EC 3.1.11.6]
* recJ (DM51_1385): single-stranded-DNA-specific exonuclease RecJ [K07462; EC 3.1.-.-]
* ssb (DM51_2690): single-stranded DNA-binding family protein [K03111]
* dnaE (DM51_1587): DNA polymerase III, alpha subunit [K02337; EC 2.7.7.7]
* dnaN (DM51_2992): DNA polymerase III, beta subunit [K02338; EC 2.7.7.7]
* dnaX (DM51_1078): DNA polymerase III, subunit gamma and tau [K02343; EC 2.7.7.7]
* holA (DM51_2087): DNA polymerase III, delta subunit [K02340; EC 2.7.7.7]
* holB (DM51_1136): DNA polymerase III, delta' subunit [K02341; EC 2.7.7.7]
* dnaQ (DM51_529): DNA polymerase III, epsilon subunit [K02342; EC 2.7.7.7]
* DM51_447: DNA polymerase III chi subunit, HolC family protein [K02339; EC 2.7.7.7]
* ligA (DM51_1261): DNA ligase, NAD-dependent [K01972; EC 6.5.1.2]
